Selenocompound metabolism - Yersinia pseudotuberculosis IP 32953 (serotype 1)
KEGG pathway ypo00450
Organism: Yersinia pseudotuberculosis IP 32953 (serotype 1) (Prokaryotes > Bacteria > Enterobacteria > Yersinia)
Projected from a reference pathway through KEGG orthologs, so not all of it need apply to this organism.
Class: Metabolism > Metabolism of other amino acids

Reactions:
- L-Selenocysteine => L-Alanine + Hydrogen selenide. L-Selenocysteine + Reduced acceptor <=> Hydrogen selenide + L-Alanine + Acceptor (R03599, EC 4.4.1.16). Catalysed by cysteine desulfurase / selenocysteine lyase: sufS (BZ17_144), sufS (BZ17_2002).
- Hydrogen selenide => Selenophosphoric acid. ATP + Hydrogen selenide + H2O <=> AMP + Selenophosphoric acid + Orthophosphate (R03595, EC 2.7.9.3). Catalysed by selenide, water dikinase: selD (BZ17_374).
- L-Seryl-tRNA(Sec) + Selenophosphoric acid => L-Selenocysteinyl-tRNA(Sec). L-Seryl-tRNA(Sec) + Selenophosphoric acid <=> L-Selenocysteinyl-tRNA(Sec) + Orthophosphate (R08219, EC 2.9.1.1). Catalysed by L-seryl-tRNA(Ser) seleniumtransferase: selA (BZ17_2648).
- Selenate => Adenylyl selenate. ATP + Selenate <=> Diphosphate + Adenylyl selenate (R04929, EC 2.7.7.4). Catalysed by sulfate adenylyltransferase subunit 1: cysN (BZ17_1790); sulfate adenylyltransferase subunit 2: cysD (BZ17_1791).
- L-Selenocysteine => L-Selenocystathionine. O-Phosphorylhomoserine + L-Selenocysteine <=> L-Selenocystathionine + Orthophosphate (R04944, EC 2.5.1.48). Catalysed by cystathionine gamma-synthase: metB (BZ17_2491).
- L-Selenocystathionine => Selenohomocysteine. L-Selenocystathionine + H2O <=> Selenohomocysteine + Ammonia + Pyruvate (R04941, EC 4.4.1.13). Catalysed by cysteine-S-conjugate beta-lyase: metC (BZ17_2233), metC (BZ17_3225); cysteine-S-conjugate beta-lyase: BZ17_260, BZ17_3904.
- Selenohomocysteine => L-Selenomethionine. Selenohomocysteine + 5-Methyltetrahydropteroyltri-L-glutamate <=> L-Selenomethionine + Tetrahydropteroyltri-L-glutamate (R09365, EC 2.1.1.13, 2.1.1.14). Catalysed by 5-methyltetrahydrofolate--homocysteine methyltransferase: metH (BZ17_2944); 5-methyltetrahydropteroyltriglutamate--homocysteine methyltransferase: metE (BZ17_2335).
- L-Selenomethionine => Selenomethionyl-tRNA(Met). ATP + L-Selenomethionine + tRNA(Met) <=> AMP + Diphosphate + Selenomethionyl-tRNA(Met) (R04773, EC 6.1.1.10). Catalysed by methionyl-tRNA synthetase: metG (BZ17_981).
- L-Selenocysteine => L-Selenocystathionine. O-Succinyl-L-homoserine + L-Selenocysteine <=> L-Selenocystathionine + Succinate (R04946, EC 2.5.1.48). Catalysed by cystathionine gamma-synthase: metB.
- Selenite => Hydrogen selenide. Hydrogen selenide + 3 NADP+ + 3 H2O <=> Selenite + 3 NADPH + 5 H+ (R03596, EC 1.8.1.9). Catalysed by thioredoxin reductase (NADPH): trxB (BZ17_1120).
- Methylselenic acid => Methaneselenol. 2 NADPH + 2 H+ + Methylselenic acid <=> 2 NADP+ + 2 H2O + Methaneselenol (R09372, EC 1.8.1.9). Catalysed by thioredoxin reductase (NADPH): trxB.
